Fructose and mannose metabolism in Enterococcus faecium UAA719
Subsystem of AGORA2 Enterococcus faecium UAA719, a genome-scale metabolic model of Enterococcus faecium UAA719, version 2.01. It holds 12 reactions and 12 genes.

1. D-Fructose 1-Phosphate D-Glyceraldehyde-3-Phosphate-Lyase (FBA2), EC 4.1.2.13
   D-Fructose 1-phosphate <=> Dihydroxyacetone phosphate + D-Glyceraldehyde  (cytosol)
   Genes: SK7_RS05110 or SK7_RS15320
   Rhea 30854; KEGG R02568; MetaNetX MNXR99460

2. Rhamnulose-1-phosphate aldolase (RMPA), EC 4.1.2.19
   L-Rhamnulose 1-phosphate <=> Dihydroxyacetone phosphate + (S)-lactaldehyde  (cytosol)
   Genes: SK7_RS04650
   MetaNetX MNXR84117

3. Hexokinase (D-Mannose:ATP) (HEX4), EC 2.7.1.1, 2.7.1.7
   ATP + D-Mannose => ADP + H+ + D-Mannose 6-phosphate  (cytosol)
   Rhea 11031; KEGG R01326; MetaNetX MNXR95795

4. Mannose-6-Phosphate Isomerase (MAN6PI), EC 5.3.1.8
   D-Mannose 6-phosphate <=> D-Fructose 6-phosphate  (cytosol)
   Genes: SK7_RS09655 or SK7_RS10585
   KEGG R01819; MetaNetX MNXR101382

5. D-Fructose-6-phosphate D-erythrose-4-phosphate-lyase (F6PE4PL), EC 4.1.2.22
   D-Fructose 6-phosphate + phosphate => Acetyl phosphate + D-Erythrose 4-phosphate + H2O  (cytosol)
   Genes: SK7_RS08125
   MetaNetX MNXR84793

6. mannitol-1-phosphate 5-dehydrogenase (M1PD), EC 1.1.1.17
   D-Mannitol 1-phosphate + NAD+ <=> D-Fructose 6-phosphate + H+ + NADH  (cytosol)
   Genes: SK7_RS10545
   MetaNetX MNXR83262

7. sorbitol-6-phosphate dehydrogenase (SBTPD), EC 1.1.1.140
   NAD+ + D-Sorbitol 6-phosphate <=> D-Fructose 6-phosphate + H+ + NADH  (cytosol)
   Genes: SK7_RS08770
   MetaNetX MNXR84172

8. Phosphomannomutase (PMANM), EC 5.4.2.8
   D-Mannose 1-phosphate <=> D-Mannose 6-phosphate  (cytosol)
   Genes: SK7_RS14075
   Rhea 11143; KEGG R01818; MetaNetX MNXR101729

9. Hexokinase (D-Fructose:ATP) (HEX7), EC 2.7.1.1, 2.7.1.4
   ATP + D-Fructose => ADP + D-Fructose 6-phosphate + H+  (cytosol)
   KEGG R00867; MetaNetX MNXR100614

10. Alpha-galactosidase (EC 3.2.1.22) (MANA4)
   H2O + mannotriose (beta-1,4) <=> D-Galactose + Melibiose  (cytosol)
   Genes: SK7_RS08435
   MetaNetX MNXR79744

11. L-rhamnose isomerase (RMI), EC 5.3.1.14
   L-Rhamnose <=> L-Rhamnulose  (cytosol)
   Genes: SK7_RS04645
   MetaNetX MNXR4630

12. rhamnulokinase (RMK), EC 2.7.1.5
   ATP + L-Rhamnulose => ADP + H+ + L-Rhamnulose 1-phosphate  (cytosol)
   Genes: SK7_RS04640
   MetaNetX MNXR4631

Genes: SK7_RS08125, SK7_RS05110, SK7_RS15320, SK7_RS10545, SK7_RS09655, SK7_RS10585, SK7_RS08435, SK7_RS14075, SK7_RS04645, SK7_RS04640, SK7_RS04650, SK7_RS08770